One subsystem of AGORA2 Escherichia coli KTE203, a genome-scale metabolic model of Escherichia coli KTE203, version 2.01: 26 reactions and 38 genes.

1. aconitase (half-reaction A, Citrate hydro-lyase), EC 4.2.1.3
   Citrate ⇌ cis-Aconitate + Water  (cytosol)
   Genes: A15G_RS15630 or (A15G_RS10035 and A15G_RS10035)
   MetaNetX MNXR443

2. aconitase (half-reaction B, Isocitrate hydro-lyase), EC 4.2.1.3
   cis-Aconitate + Water ⇌ Isocitrate  (cytosol)
   Genes: A15G_RS15630 or (A15G_RS10035 and A15G_RS10035)
   MetaNetX MNXR30609

3. isocitrate dehydrogenase NAD irreversible
   Isocitrate + Nicotinamide adenine dinucleotide → 2-Oxoglutarate + Carbon dioxide + Nicotinamide adenine dinucleotide - reduced  (cytosol)

4. 2-oxoglutarate dehydrogenase, EC 1.2.4.2
   2-Oxoglutarate + proton + Thiamine diphosphate → 3-Carboxy-1-hydroxypropyl-ThPP + Carbon dioxide  (cytosol)
   Genes: 1181749.3.1344_13.peg or 1181749.3.1941_11.peg or 1181749.3.1942_12.peg
   MetaNetX MNXR70375

5. 3-Carboxy-1-hydroxypropyl-ThPP:lipoamide, EC 1.2.4.2
   3-Carboxy-1-hydroxypropyl-ThPP + lipoamide ⇌ S-Succinyldihydrolipoamide + Thiamine diphosphate  (cytosol)
   Genes: 1181749.3.1344_13.peg or 1181749.3.1941_11.peg or 1181749.3.1942_12.peg
   MetaNetX MNXR79613

6. Isocitrate Dehydrogenase (NADP), EC 1.1.1.42
   Isocitrate + Nicotinamide adenine dinucleotide phosphate → 2-Oxoglutarate + Carbon dioxide + Nicotinamide adenine dinucleotide phosphate - reduced  (cytosol)
   Genes: 1181749.3.2419_7.peg

7. Isocitrate lyase, EC 4.1.3.1
   Isocitrate → glyoxylate + Succinate  (cytosol)
   Genes: 1181749.3.833_41.peg
   MetaNetX MNXR31733

8. succinate dehydrogenase
   Flavin adenine dinucleotide oxidized + Succinate → Flavin adenine dinucleotide reduced + Fumarate  (cytosol)

9. fumarate reductase, EC 1.3.99.1
   Fumarate + Menaquinol 8 → Menaquinone 8 + Succinate  (cytosol)
   Genes: 1181749.3.985_26.peg or 1181749.3.986_24.peg
   MetaNetX MNXR26704

10. Malate dehydrogenase (menaquinone 8 as acceptor), EC 1.1.5.4
   L-malate + Menaquinone 8 → Menaquinol 8 + Oxaloacetate  (cytosol)
   Genes: 1181749.3.3501_40.peg
   MetaNetX MNXR26688

11. Malate Dehydrogenase, EC 1.1.1.299, 1.1.1.37
   L-malate + Nicotinamide adenine dinucleotide ⇌ proton + Nicotinamide adenine dinucleotide - reduced + Oxaloacetate  (cytosol)
   Genes: 1181749.3.2013_38.peg or 1181749.3.4518_38.peg
   Rhea 21435; KEGG R00342; MetaNetX MNXR101439

12. ITP oxaloacetate carboxy lyase adding ITP phosphoenolpyruvate forming, irreversible
   ITP(3-) + Oxaloacetate → Carbon dioxide + IDP(3-) + Phosphoenolpyruvate  (cytosol)
   Genes: A15G_RS19940

13. Oxaloacetate synthase, reversible, EC 2.3.3.1, 2.3.3.3, 4.1.3.7
   Citrate + Coenzyme A + proton ⇌ Acetyl-CoA + Water + Oxaloacetate  (cytosol)
   Genes: 1181749.3.1936.peg
   MetaNetX MNXR1298

14. phosphoenolpyruvate carboxykinase, EC 4.1.1.49
   ATP + Oxaloacetate → ADP + Carbon dioxide + Phosphoenolpyruvate  (cytosol)
   Genes: A15G_RS21105

15. succinate dehydrogenase (irreversible) (menaquinone8)
   Menaquinone 8 + Succinate → Fumarate + Menaquinol 8  (cytosol)
   Genes: 1181749.3.1937_29.peg or 1181749.3.1938_33.peg

16. fumarate reductase, EC 1.3.99.1
   2-Demethylmenaquinol 8 + Fumarate → 2-Demethylmenaquinone 8 + Succinate  (cytosol)
   Genes: 1181749.3.985_26.peg or 1181749.3.986_24.peg
   MetaNetX MNXR69006

17. succinate dehydrogenase (irreversible), EC 1.3.5.2
   Ubiquinone-8 + Succinate → Fumarate + Ubiquinol-8  (cytosol)
   Genes: 1181749.3.1937_29.peg or 1181749.3.1938_33.peg
   MetaNetX MNXR69008

18. fumarate reductase, EC 1.3.99.1
   Fumarate + Ubiquinol-8 → Ubiquinone-8 + Succinate  (cytosol)

19. succinyl-CoA synthetase (ADP-forming), EC 6.2.1.5
   ATP + Coenzyme A + Succinate ⇌ ADP + hydrogenphosphate + Succinyl-CoA  (cytosol)
   Genes: 1181749.3.1943_21.peg or 1181749.3.1944_20.peg
   MetaNetX MNXR4958

20. succinyl-CoA:enzyme N6-(dihydrolipoyl)lysine S-succinyltransferase, irreversible
   dihydrolipoamide + Succinyl-CoA → S-Succinyldihydrolipoamide + Coenzyme A  (cytosol)
   Genes: 1181749.3.1344_13.peg or 1181749.3.1941_11.peg or 1181749.3.1942_12.peg

21. Fumarase, EC 4.2.1.2
   Fumarate + Water ⇌ L-malate  (cytosol)
   Genes: 1181749.3.2888_36.peg or 1181749.3.2889_34.peg or 1181749.3.952_35.peg or 1181749.3.970_36.peg
   Rhea 12463; KEGG R01082; MetaNetX MNXR99705

22. (S)-Malate:FAD oxidoreductase, irreversible
   Flavin adenine dinucleotide oxidized + L-malate → Flavin adenine dinucleotide reduced + Oxaloacetate  (cytosol)
   Genes: A15G_RS05540 or WP_000758074.1

23. Malate dehydrogenase (ubiquinone 8 as acceptor), EC 1.1.5.4
   L-malate + Ubiquinone-8 → Oxaloacetate + Ubiquinol-8  (cytosol)
   Genes: 1181749.3.3501_40.peg
   MetaNetX MNXR69427

24. malic enzyme (NAD), EC 1.1.1.38
   L-malate + Nicotinamide adenine dinucleotide → Carbon dioxide + Nicotinamide adenine dinucleotide - reduced + Pyruvate  (cytosol)
   Genes: WP_000433475.1 or A15G_RS09080
   MetaNetX MNXR3470

25. Citrate Lyase, EC 4.1.3.6
   Citrate → Acetate + Oxaloacetate  (cytosol)
   Genes: A15G_RS13290 or A15G_RS13295 or A15G_RS13285
   Rhea 10763; KEGG R00362; MetaNetX MNXR96731

26. succinate dehyrdogenase, EC 1.3.99.1
   Flavin adenine dinucleotide reduced + Ubiquinone-8 ⇌ Flavin adenine dinucleotide oxidized + Ubiquinol-8  (cytosol)
   Genes: ((A15G_RS17295 or A15G_RS12805) and (A15G_RS12810 or WP_000775540.1 or A15G_RS17040 or A15G_RS17290)) or A15G_RS12820 or A15G_RS12815
   MetaNetX MNXR84240

Subsystem: Citric acid cycle